Generated by getModelFromHomology using iTO977 and KEGG (ModelSEED/ModelSEEDDatabase): Pyruvate metabolism
Organism: an organism or community that the file does not name
11 reactions.

1. Alcohol dehydrogenase 1 (ADH1), EC 1.1.1.1
   NAD(+) + ethanol <=> NADH + acetaldehyde  (cytoplasm)

2. Alcohol dehydrogenase 3, mitochondrial (ADH3), EC 1.1.1.1
   NAD(+) + ethanol <=> NADH + acetaldehyde  (mitochondrion)

3. D-lactate dehydrogenase [cytochrome] 1, mitochondrial (DLD1), EC 1.1.2.4
   (R)-lactate + 2 ferricytochrome c => 2 ferrocytochrome c + pyruvate  (mitochondrion)

4. Dihydrolipoyl dehydrogenase, mitochondrial (LPD1), EC 1.8.1.4
   NAD(+) + dihydrolipoamide => NADH + lipoamide  (mitochondrion)

5. Homocitrate synthase, cytosolic isozyme (LYS20_2), EC 2.3.3.14
   2-oxoglutarate + acetyl-CoA => coenzyme A + homocitrate  (mitochondrion)

6. Pyruvate decarboxylase isozyme 1 (PDC1), EC 4.1.1.1
   pyruvate => CO2 + acetaldehyde  (cytoplasm)

7. Acetyl-CoA hydrolase (ACH1), EC 3.1.2.1
   acetyl-CoA => acetate + coenzyme A  (cytoplasm)

8. Acetyl-coenzyme A synthetase 1 (ACS1), EC 6.2.1.1
   ATP + acetate + coenzyme A => acetyl-CoA + AMP + diphosphate  (cytoplasm)

9. Homocitrate synthase, cytosolic isozyme (LYS20_1), EC 2.3.3.14
   2-oxoglutarate + acetyl-CoA => coenzyme A + homocitrate  (cytoplasm)

10. S-(hydroxymethyl)glutathione dehydrogenase (SFA1_1), EC 1.1.1.284
   NAD(+) + glutathione + formaldehyde <=> NADH + S-formylglutathione  (cytoplasm)

11. S-formylglutathione hydrolase (YJL068C), EC 3.1.2.12
   S-formylglutathione <=> formate + glutathione  (cytoplasm)